One subsystem of BO (cumbof/muODE), a genome-scale metabolic model of an organism or community that the file does not name: 37 reactions and 1 gene.

- D-Glucose + ATP => H+ + ADP + D-glucose-6-phosphate in the cytosol. ATP:D-glucose 6-phosphotransferase (EC 2.7.1.1, 2.7.1.2), encoded by CP012938_1_2598.
- D-Glucose + ITP => H+ + D-glucose-6-phosphate + IDP in the cytosol. ITP:D-glucose 6-phosphotransferase (EC 2.7.1.1, 2.7.1.2), encoded by CP012938_1_2598.
- ATP + D-Fructose => H+ + ADP + D-fructose-6-phosphate in the cytosol. ATP:D-fructose 6-phosphotransferase (EC 2.7.1.1, 2.7.1.2), encoded by CP012938_1_2598.
- D-Fructose + ITP => H+ + IDP + D-fructose-6-phosphate in the cytosol. ITP:D-fructose 6-phosphotransferase (EC 2.7.1.1, 2.7.1.2), encoded by CP012938_1_2598.
- D-Glucose + dATP => H+ + D-glucose-6-phosphate + dADP in the cytosol. dATP:D-glucose 6-phosphotransferase (EC 2.7.1.1, 2.7.1.2), encoded by CP012938_1_2598.
- D-Fructose + dATP => H+ + D-fructose-6-phosphate + dADP in the cytosol. dATP:D-fructose 6-phosphotransferase (EC 2.7.1.1, 2.7.1.2), encoded by CP012938_1_2598.
- ATP + D-Mannose => H+ + ADP + D-mannose-6-phosphate in the cytosol. ATP:D-mannose 6-phosphotransferase (EC 2.7.1.1, 2.7.1.2), encoded by CP012938_1_2598.
- ITP + D-Mannose => H+ + IDP + D-mannose-6-phosphate in the cytosol. ITP:D-mannose 6-phosphotransferase (EC 2.7.1.1, 2.7.1.2), encoded by CP012938_1_2598.
- dATP + D-Mannose => H+ + D-mannose-6-phosphate + dADP in the cytosol. dATP:D-mannose 6-phosphotransferase (EC 2.7.1.1, 2.7.1.2), encoded by CP012938_1_2598.
- beta-D-Glucose + ATP => H+ + ADP + beta-D-Glucose 6-phosphate in the cytosol. ATP:beta-D-glucose 6-phosphotransferase (EC 2.7.1.1, 2.7.1.2), encoded by CP012938_1_2598.
- ATP + GLUM => H+ + ADP + D-Glucosamine phosphate in the cytosol. ATP:D-glucosamine 6-phosphotransferase (EC 2.7.1.1, 2.7.1.2), encoded by CP012938_1_2598.
- ITP + GLUM => H+ + IDP + D-Glucosamine phosphate in the cytosol. ITP:D-glucosamine 6-phosphotransferase (EC 2.7.1.1, 2.7.1.2), encoded by CP012938_1_2598.
- dATP + GLUM => H+ + D-Glucosamine phosphate + dADP in the cytosol. dATP:D-glucosamine 6-phosphotransferase (EC 2.7.1.1, 2.7.1.2), encoded by CP012938_1_2598.
- ATP + D-Hexose => ADP + D-Hexose 6-phosphate in the cytosol. ATP:D-hexose 6-phosphotransferase (EC 2.7.1.1, 2.7.1.2), encoded by CP012938_1_2598.
- ITP + D-Hexose => IDP + D-Hexose 6-phosphate in the cytosol. ITP:D-hexose 6-phosphotransferase (EC 2.7.1.1, 2.7.1.2), encoded by CP012938_1_2598.
- dATP + D-Hexose => dADP + D-Hexose 6-phosphate in the cytosol. dATP:D-hexose 6-phosphotransferase (EC 2.7.1.1, 2.7.1.2), encoded by CP012938_1_2598.
- ATP + Sorbitol => H+ + ADP + Sorbitol 6-phosphate in the cytosol. ATP:D-hexose 6-phosphotransferase (EC 2.7.1.1, 2.7.1.2), encoded by CP012938_1_2598.
- ITP + Sorbitol => H+ + IDP + Sorbitol 6-phosphate in the cytosol. ITP:D-hexose 6-phosphotransferase (EC 2.7.1.1, 2.7.1.2), encoded by CP012938_1_2598.
- dATP + Sorbitol => H+ + dADP + Sorbitol 6-phosphate in the cytosol. dATP:D-hexose 6-phosphotransferase (EC 2.7.1.1, 2.7.1.2), encoded by CP012938_1_2598.
- ITP + ALPHA-D-GLUCOSE => H+ + IDP + 6-O-phosphonato-alpha-D-glucopyranose in the cytosol. ITP:D-glucose 6-phosphotransferase (EC 2.7.1.1, 2.7.1.2), encoded by CP012938_1_2598.
- beta-D-Glucose + ITP => H+ + IDP + beta-D-Glucose 6-phosphate in the cytosol. ITP:D-glucose 6-phosphotransferase (EC 2.7.1.1, 2.7.1.2), encoded by CP012938_1_2598.
- ATP + D-Fructose => H+ + ADP + 6-O-phosphonato-beta-D-fructofuranose in the cytosol. ATP:D-fructose 6-phosphotransferase (EC 2.7.1.1, 2.7.1.2), encoded by CP012938_1_2598.
- D-Fructose + ITP => H+ + IDP + 6-O-phosphonato-beta-D-fructofuranose in the cytosol. ITP:D-fructose 6-phosphotransferase (EC 2.7.1.1, 2.7.1.2), encoded by CP012938_1_2598.
- dATP + ALPHA-D-GLUCOSE => H+ + dADP + 6-O-phosphonato-alpha-D-glucopyranose in the cytosol. dATP:D-glucose 6-phosphotransferase (EC 2.7.1.1, 2.7.1.2), encoded by CP012938_1_2598.
- beta-D-Glucose + dATP => H+ + dADP + beta-D-Glucose 6-phosphate in the cytosol. dATP:D-glucose 6-phosphotransferase (EC 2.7.1.1, 2.7.1.2), encoded by CP012938_1_2598.
- D-Fructose + dATP => H+ + dADP + 6-O-phosphonato-beta-D-fructofuranose in the cytosol. dATP:D-fructose 6-phosphotransferase (EC 2.7.1.1, 2.7.1.2), encoded by CP012938_1_2598.
- ATP + ALPHA-D-MANNOSE => H+ + ADP + D-mannose-6-phosphate in the cytosol. ATP:D-mannose 6-phosphotransferase (EC 2.7.1.1, 2.7.1.2), encoded by CP012938_1_2598.
- ATP + beta-D-Mannose => H+ + ADP + D-mannose-6-phosphate in the cytosol. ATP:D-mannose 6-phosphotransferase (EC 2.7.1.1, 2.7.1.2), encoded by CP012938_1_2598.
- ITP + ALPHA-D-MANNOSE => H+ + IDP + D-mannose-6-phosphate in the cytosol. ITP:D-mannose 6-phosphotransferase (EC 2.7.1.1, 2.7.1.2), encoded by CP012938_1_2598.
- ITP + beta-D-Mannose => H+ + IDP + D-mannose-6-phosphate in the cytosol. ITP:D-mannose 6-phosphotransferase (EC 2.7.1.1, 2.7.1.2), encoded by CP012938_1_2598.
- dATP + ALPHA-D-MANNOSE => H+ + D-mannose-6-phosphate + dADP in the cytosol. dATP:D-mannose 6-phosphotransferase (EC 2.7.1.1, 2.7.1.2), encoded by CP012938_1_2598.
- dATP + beta-D-Mannose => H+ + D-mannose-6-phosphate + dADP in the cytosol. dATP:D-mannose 6-phosphotransferase (EC 2.7.1.1, 2.7.1.2), encoded by CP012938_1_2598.
- ATP + ALPHA-D-GLUCOSE => H+ + ADP + 6-O-phosphonato-alpha-D-glucopyranose in the cytosol. ATP:alpha-D-glucose 6-phosphotransferase (EC 2.7.1.1, 2.7.1.2), encoded by CP012938_1_2598.
- ATP + beta-D-Glucosamine => H+ + ADP + D-Glucosamine phosphate in the cytosol. ATP:D-glucosamine 6-phosphotransferase (EC 2.7.1.1, 2.7.1.2), encoded by CP012938_1_2598.
- ITP + beta-D-Glucosamine => H+ + IDP + D-Glucosamine phosphate in the cytosol. ITP:D-glucosamine 6-phosphotransferase (EC 2.7.1.1, 2.7.1.2), encoded by CP012938_1_2598.
- dATP + beta-D-Glucosamine => H+ + D-Glucosamine phosphate + dADP in the cytosol. dATP:D-glucosamine 6-phosphotransferase (EC 2.7.1.1, 2.7.1.2), encoded by CP012938_1_2598.
- ATP + FRUCTOSE => H+ + ADP + 6-O-phosphonato-beta-D-fructofuranose in the cytosol. ATP:D-fructose 6-phosphotransferase (EC 2.7.1.1, 2.7.1.2), encoded by CP012938_1_2598.

Subsystem: trehalose degradation IV